beta-alanine biosynthesis II in an organism or community that the file does not name
Subsystem of azospira_genomic (mishakula-group/community_sampling), a genome-scale metabolic model of an organism or community that the file does not name. It holds 13 reactions and 6 genes.
The model file names no subsystems; reactions are grouped by the subsystem or pathway that their identifiers have in BiGG, VMH, KEGG or MetaCyc, so a group may be only a fragment of its pathway.

1. ATP:propanoate adenylyltransferase, EC 6.2.1.17
   ATP0 [oryzae_c] + Propionate0 [oryzae_c] + 0.01 oryzae_rxn00986_oryzae_c0_oryzae_c upper bound [fraction_reaction] → PPi0 [oryzae_c] + Propionyladenylate0 [oryzae_c]
   Genes: oryzae_NC_016616_1_2110023_2111990 or oryzae_NC_016616_1_3129418_3127541

2. Propionyladenylate:CoA propionyltransferase, EC 6.2.1.17
   CoA0 [oryzae_c] + Propionyladenylate0 [oryzae_c] + 0.01 oryzae_rxn00675_oryzae_c0_oryzae_c upper bound [fraction_reaction] → H+0 [oryzae_c] + AMP0 [oryzae_c] + Propionyl-CoA0 [oryzae_c]
   Genes: oryzae_NC_016616_1_2110023_2111990 or oryzae_NC_016616_1_3129418_3127541

3. 3-hydroxypropanoate:NAD+ oxidoreductase, EC 1.1.1.59
   NAD0 [oryzae_c] + Hydracrylic acid0 [oryzae_c] + 0.01 oryzae__3HPPD_oryzae_c upper bound [fraction_reaction] ⇌ H+0 [oryzae_c] + NADH0 [oryzae_c] + 3-Oxopropanoate0 [oryzae_c] + 0.01 oryzae__3HPPD_oryzae_c lower bound [fraction_reaction]

4. Hexanoyl-CoA:(acceptor) 2,3-oxidoreductase, EC 1.3.8.8
   H+0 [oryzae_c] + FAD0 [oryzae_c] + Hexanoyl-CoA0 [oryzae_c] + 0.01 oryzae_rxn03251_oryzae_c0_oryzae_c upper bound [fraction_reaction] ⇌ FADH20 [oryzae_c] + (2E)-Hexenoyl-CoA0 [oryzae_c] + 0.01 oryzae_rxn03251_oryzae_c0_oryzae_c lower bound [fraction_reaction]
   Genes: oryzae_NC_016616_1_2460325_2458610

5. Butanoyl-CoA:oxygen 2-oxidoreductase, EC 1.3.8.1
   Crotonyl-CoA0 [oryzae_c] + FADH20 [oryzae_c] + 0.01 oryzae_ACOA40OR_oryzae_c lower bound [fraction_reaction] → H+0 [oryzae_c] + FAD0 [oryzae_c] + Butyryl-CoA0 [oryzae_c]
   Genes: oryzae_NC_016616_1_2460325_2458610

6. 2-Methylpropanoyl-CoA:oxygen 2,3-oxidoreductase, EC 1.3.8.1
   O20 [oryzae_c] + 2 Isobutyryl-CoA0 [oryzae_c] + 0.01 oryzae_rxn01923_oryzae_c0_oryzae_c upper bound [fraction_reaction] → 2 H2O0 [oryzae_c] + 2 Methacrylyl-CoA0 [oryzae_c]
   Genes: oryzae_NC_016616_1_2460325_2458610

7. 3-Hydroxypropionyl-CoA hydro-lyase, EC 4.2.1.17
   3-Hydroxypropanoyl-CoA0 [oryzae_c] + 0.01 oryzae_HPHL_oryzae_c upper bound [fraction_reaction] ⇌ H2O0 [oryzae_c] + Acrylyl-CoA0 [oryzae_c] + 0.01 oryzae_HPHL_oryzae_c lower bound [fraction_reaction]
   Genes: oryzae_NC_016616_1_328767_326830

8. R03157, EC 3.1.2.4
   H2O0 [oryzae_c] + 3-Hydroxypropanoyl-CoA0 [oryzae_c] + 0.01 oryzae_rxn02260_oryzae_c0_oryzae_c upper bound [fraction_reaction] → 2 H+0 [oryzae_c] + CoA0 [oryzae_c] + Hydracrylic acid0 [oryzae_c]
   Genes: oryzae_NC_016616_1_1435340_1434567

9. Propanoate:CoA ligase (AMP-forming), EC 6.2.1.17
   ATP0 [oryzae_c] + CoA0 [oryzae_c] + Propionate0 [oryzae_c] + 0.01 oryzae_rxn00674_oryzae_c0_oryzae_c upper bound [fraction_reaction] → PPi0 [oryzae_c] + H+0 [oryzae_c] + AMP0 [oryzae_c] + Propionyl-CoA0 [oryzae_c]
   Genes: oryzae_NC_016616_1_2110023_2111990 or oryzae_NC_016616_1_3129418_3127541

10. R03158, EC 3.1.2.4
   H2O0 [oryzae_c] + 3-Hydroxypropanoyl-CoA0 [oryzae_c] + 0.01 oryzae__3HPCOAHYD_oryzae_c lower bound [fraction_reaction] → 2 H+0 [oryzae_c] + CoA0 [oryzae_c] + Hydracrylic acid0 [oryzae_c]
   Genes: oryzae_NC_016616_1_1435340_1434567

11. 3-Hydroxy-2-methylpropanoyl-CoA hydrolase, EC 3.1.2.4
   H2O0 [oryzae_c] + 3-Hydroxyisobutyryl-CoA0 [oryzae_c] + 0.01 oryzae_rxn15401_oryzae_c0_oryzae_c upper bound [fraction_reaction] → 2 H+0 [oryzae_c] + CoA0 [oryzae_c] + (S)-3-Hydroxyisobutyrate0 [oryzae_c]
   Genes: oryzae_NC_016616_1_1435340_1434567

12. (S)-2-methylbutanoyl-CoA:oxygen 2,3-oxidoreductase, EC 1.3.8.1
   O20 [oryzae_c] + 2 2-Methylbutyryl-CoA0 [oryzae_c] + 0.01 oryzae_rxn02268_oryzae_c0_oryzae_c upper bound [fraction_reaction] → 2 H2O0 [oryzae_c] + 2 Tiglyl-CoA0 [oryzae_c]
   Genes: oryzae_NC_016616_1_2460325_2458610

13. Propanoate:CoA ligase (AMP-forming), EC 6.2.1.17
   Propionate0 [agri_c] + 0.01 agri_rxn00674_agri_c0_agri_c upper bound [fraction_reaction] + ATP0 [agri_c] + CoA0 [agri_c] → PPi0 [agri_c] + H+0 [agri_c] + AMP0 [agri_c] + Propionyl-CoA0 [agri_c]
   Genes: agri_NZ_CP026363_1_3762084_3760459